Pathway: Tyrosine metabolism - Rahnella aquatilis HX2
KEGG pathway raa00350
Organism: Rahnella aquatilis HX2 (Prokaryotes > Bacteria > Enterobacteria > Rahnella)
Genes are placed on KEGG's reference pathway by orthology. The organism may not use every step.
Class: Metabolism > Amino acid metabolism

[Reactions]
L-Tyrosine <=> 3-(4-Hydroxyphenyl)pyruvate. L-Tyrosine + 2-Oxoglutarate <=> 3-(4-Hydroxyphenyl)pyruvate + L-Glutamate (R00734, EC 2.6.1.1, 2.6.1.57, 2.6.1.9). Catalysed by aspartate aminotransferase: Q7S_13500, Q7S_08040; aspartate aminotransferase: Q7S_07385; histidinol-phosphate aminotransferase: Q7S_08625, Q7S_10960; aromatic-amino-acid transaminase: Q7S_20735.
3-Fumarylpyruvate => Pyruvate + Fumarate. 3-Fumarylpyruvate + H2O <=> Fumarate + Pyruvate (R01085, EC 3.7.1.20). Catalysed by fumarylpyruvate hydrolase: Q7S_08430.
Succinate semialdehyde => Succinate. Succinate semialdehyde + NAD+ + H2O <=> Succinate + NADH + H+ (R00713, EC 1.2.1.16). Catalysed by succinate-semialdehyde dehydrogenase / glutarate-semialdehyde dehydrogenase: Q7S_20340, Q7S_15465.
Succinate semialdehyde => Succinate. Succinate semialdehyde + NADP+ + H2O <=> Succinate + NADPH + H+ (R00714, EC 1.2.1.16, 1.2.1.79). Catalysed by succinate-semialdehyde dehydrogenase / glutarate-semialdehyde dehydrogenase: Q7S_20340, Q7S_15465.
3,4-Dihydroxyphenylethyleneglycol <=> 3,4-Dihydroxymandelaldehyde. 3,4-Dihydroxyphenylethyleneglycol + NAD+ <=> 3,4-Dihydroxymandelaldehyde + NADH + H+ (R04880, EC 1.1.1.1). Catalysed by S-(hydroxymethyl)glutathione dehydrogenase / alcohol dehydrogenase: Q7S_06810; acetaldehyde dehydrogenase / alcohol dehydrogenase: Q7S_13160; alcohol dehydrogenase, propanol-preferring: Q7S_14445; alcohol dehydrogenase: Q7S_25071.
